# Cardiolipin Biosynthesis CL(14:0/i-15:0/18:2(9Z,11Z)/22:0) (SMP0203364)

Organism: Homo sapiens
Category: Metabolite Pathway / Metabolic

## Summary
Cardiolipin (CL) is an important component of the inner mitochondrial membrane where it constitutes about 20% of the total lipid composition. It is essential for the optimal function of numerous enzymes that are involved in mitochondrial energy metabolism (Wikipedia). Cardiolipin biosynthesis occurs mainly in the mitochondria, but there also exists an alternative synthesis route for CDP-diacylglycerol that takes place in the endoplasmic reticulum. This second route may supplement this pathway. All membrane-localized enzymes are coloured dark green in the image. First, dihydroxyacetone phosphate (or glycerone phosphate) from glycolysis is used by the cytosolic enzyme glycerol-3-phosphate dehydrogenase [NAD(+)] to synthesize sn-glycerol 3-phosphate. Second, the mitochondrial outer membrane enzyme glycerol-3-phosphate acyltransferase esterifies an acyl-group to the sn-1 position of sn-glycerol 3-phosphate to form 1-acyl-sn-glycerol 3-phosphate (lysophosphatidic acid or LPA). Third, the enzyme 1-acyl-sn-glycerol-3-phosphate acyltransferase converts LPA into phosphatidic acid (PA or 1,2-diacyl-sn-glycerol 3-phosphate) by esterifying an acyl-group to the sn-2 position of the glycerol backbone. PA is then transferred to the inner mitochondrial membrane to continue cardiolipin synthesis. Fourth, magnesium-dependent phosphatidate cytidylyltransferase catalyzes the conversion of PA into CDP-diacylglycerol. Fifth, CDP-diacylglycerol--glycerol-3-phosphate 3-phosphatidyltransferase synthesizes phosphatidylglycerophosphate (PGP). Sixth, phosphatidylglycerophosphatase and protein-tyrosine phosphatase dephosphorylates PGP to form phosphatidylglycerol (PG). Last, cardiolipin synthase catalyzes the synthesis of cardiolipin by transferring a phosphatidyl group from a second CDP-diacylglycerol to PG. It requires a divalent metal cation cofactor.

## References
PMID 16678169, PMID 21173190, PMID 22409430, PMID 18238778, PMID 24549054, PMID 7772607, PMID 14702039, PMID 17974005